Cyanoamino acid metabolism in Methanococcus aeolicus (strain Nankai-3 / ATCC BAA-1280)
Subsystem of Path2Models BMID000000141902, a genome-scale metabolic model of Methanococcus aeolicus (strain Nankai-3 / ATCC BAA-1280). It holds 3 reactions and 4 genes.
The model assigns no subsystems; reactions are grouped by the KEGG pathway of their KEGG reaction, so a group may be only a fragment of its pathway. Arrows are two-way because the pipeline did not curate directions.

- (6R)-5,10-methylenetetrahydrofolate + H2O + glycine ⇌ L-serine + (6S)-5,6,7,8-tetrahydrofolate in the intracellular. 5,10-Methylenetetrahydrofolate:glycine hydroxymethyltransferase (EC 2.1.2.1), encoded by glyA [Maeo_1046] or MetaCyc_GHVZ_1062_MONOMER. KEGG R00945.
- H(+) + diphosphate(3-) + AMP + L-asparagine zwitterion ⇌ NH4(+) + ATP + L-aspartate(1-) in the intracellular. L-aspartate:ammonia ligase (AMP-forming) (EC 6.3.1.1, 6.3.5.4), encoded by asnB [Maeo_0205] or MetaCyc_GHVZ_206_MONOMER. KEGG R00483.
- NH4(+) + L-aspartate(1-) ⇌ L-asparagine zwitterion + H2O in the intracellular. L-Asparagine amidohydrolase (EC 3.5.1.1, 3.5.1.38, 3.5.5.4), encoded by asnB [Maeo_0205]. KEGG R00485.

Genes: glyA, MetaCyc_GHVZ_1062_MONOMER, asnB, MetaCyc_GHVZ_206_MONOMER